Lactobacillus plantarum strain DSM 20246 (Tjmoutinho/Lactobacillus): Pentose and glucuronate interconversions
Organism: Lactiplantibacillus plantarum
12 reactions and 17 genes.
The model file names no subsystems; reactions are grouped by the subsystem or pathway that their identifiers have in BiGG, VMH, KEGG or MetaCyc, so a group may be only a fragment of its pathway.

1. Xylitol:NAD+ 2-oxidoreductase (D-xylulose-forming), EC 1.1.1.9
   NAD + Xylitol ⇌ NADH + H+ + D-Lyxulose  (cytosol)
   Genes: 1590_._346_._peg_._341

2. D-xylose aldose-ketose-isomerase, EC 5.3.1.5
   Xylose ⇌ D-Lyxulose  (cytosol)
   Genes: 1590_._346_._peg_._2220

3. ATP:D-ribulose 5-phosphotransferase, EC 2.7.1.16, 2.7.1.47
   ATP + D-Ribulose ⇌ ADP + H+ + D-Ribulose5-phosphate  (cytosol)
   Genes: 1590_._346_._peg_._2722 or 1590_._346_._peg_._3023

4. UTP:alpha-D-glucose-1-phosphate uridylyltransferase, EC 2.7.7.9
   UTP + Glucose-1-phosphate ⇌ PPi + UDP-glucose  (cytosol)
   Genes: 1590_._346_._peg_._896

5. 2-Dehydro-3-deoxy-D-gluconate:NAD+ 5-oxidoreductase, EC 1.1.1.125, 1.1.1.127
   NAD + 2-keto-3-deoxygluconate ⇌ NADH + H+ + 2,5-Diketo-3-deoxy-D-gluconate  (cytosol)
   Genes: 1590_._346_._peg_._2671 or 1590_._346_._peg_._2671

6. ATP:L-xylulose 1-phosphotransferase, EC 2.7.1.5
   ATP + L-Lyxulose ⇌ ADP + H+ + L-Xylulose 1-phosphate  (cytosol)
   Genes: 1590_._346_._peg_._1676

7. L-xylulose 1-phosphate glycolaldehyde-lyase (glycerone-phosphate-forming), EC 4.1.2.19
   L-Xylulose 1-phosphate ⇌ Glycerone-phosphate + Glycolaldehyde  (cytosol)
   Genes: 1590_._346_._peg_._2717 or 1590_._346_._peg_._2769

8. L-Arabitol:NADP+ 1-oxidoreductase, EC 1.1.1.21
   NADP + L-Lyxitol ⇌ NADPH + H+ + L-Arabinose  (cytosol)
   Genes: 1590_._346_._peg_._1769 or 1590_._346_._peg_._2327 or 1590_._346_._peg_._2586

9. L-Arabinose aldose-ketose-isomerase, EC 5.3.1.4
   L-Arabinose ⇌ L-Ribulose  (cytosol)
   Genes: 1590_._346_._peg_._2720 or 1590_._346_._peg_._2173

10. ATP:L-ribulose 5-phosphotransferase, EC 2.7.1.16
   ATP + L-Ribulose ⇌ ADP + H+ + L-ribulose-5-phosphate  (cytosol)
   Genes: 1590_._346_._peg_._2722

11. L-ribulose-5-phosphate 4-epimerase, EC 5.1.3.4
   L-ribulose-5-phosphate ⇌ D-Xylulose5-phosphate  (cytosol)
   Genes: 1590_._346_._peg_._2721

12. L-ribulose-5-phosphate 3-epimerase, EC 5.-.-.-, 5.1.3.1, 5.1.3.22
   L-ribulose-5-phosphate ⇌ L-Xylulose 5-phosphate  (cytosol)
   Genes: 1590_._346_._peg_._1305 or 1590_._346_._peg_._2659